Pyruvate metabolism in Streptococcus agalactiae FSL S3 277
Subsystem of AGORA2 Streptococcus agalactiae FSL S3 277, a genome-scale metabolic model of Streptococcus agalactiae FSL S3 277, version 2.01. It holds 22 reactions and 36 genes.

- Acetate + ATP <=> Acetyl phosphate + ADP in the cytosol. acetate kinase (EC 2.7.2.1), encoded by SAG0021_RS122570 or WP_000047534.1.
- Acetyl-CoA + hydrogenphosphate <=> Acetyl phosphate + Coenzyme A in the cytosol. phosphotransacetylase (EC 2.3.1.8), encoded by WP_032459732.1 or SAG0021_RS119625.
- (R)-Acetoin + Nicotinamide adenine dinucleotide => Diacetyl + proton + Nicotinamide adenine dinucleotide - reduced in the cytosol. acetoin dehydrogenase (EC 1.1.1.5), encoded by SAG0021_RS122705.
- (R)-Acetoin <=> (S)-Acetoin in the cytosol. (R)-Acetoin racemase, encoded by SAG0021_RS115575 or WP_000106175.1.
- D-Glyceraldehyde + proton + Nicotinamide adenine dinucleotide - reduced <=> Glycerol + Nicotinamide adenine dinucleotide in the cytosol. alcohol dehydrogenase (glycerol) (EC 1.1.1.1), encoded by SAG0021_RS117745 or WP_001200715.1 or SAG0021_RS121965 or SAG0021_RS121970.
- L-lactate => Acetaldehyde + Formate in the cytosol. S lactate acetaldehyde lyase formate forming, encoded by SAG0021_RS122400.
- Acetaldehyde + Coenzyme A + Nicotinamide adenine dinucleotide <=> Acetyl-CoA + proton + Nicotinamide adenine dinucleotide - reduced in the cytosol. acetaldehyde dehydrogenase (acetylating) (EC 1.2.1.10), encoded by SAG0021_RS121970.
- Acetyl-CoA + Carboxybiotin-carboxyl-carrier protein => Holocarboxylase (biotin covalent bound to Lys residue of apoC) + Malonyl-CoA in the cytosol. Acetyl-CoA:carbon-dioxide ligase (ADP-forming) (EC 6.4.1.2), encoded by SAG0021_RS115155 and SAG0021_RS115150.
- 2 Ferricytochrome c + L-lactate => 2 Ferrocytochrome C + 2 proton + Pyruvate in the cytosol. L-Lactate dehydrogenase, irreversible, encoded by WP_000197053.1 or SAG0021_RS119285 or QOR44_RS04470 or SAG0021_RS114990.
- 2-Oxobutanoate + proton + Pyruvate => (S)-2-Aceto-2-hydroxybutanoate + Carbon dioxide in the cytosol. 2-aceto-2-hydroxybutanoate synthase (EC 2.2.1.6), encoded by alsS.
- D-lactate + Nicotinamide adenine dinucleotide <=> proton + Nicotinamide adenine dinucleotide - reduced + Pyruvate in the cytosol. D-Lactate Dehydrogenase (EC 1.1.1.28), encoded by SAG0021_RS114325 or SAG0021_RS114325.
- Coenzyme A + Pyruvate => Acetyl-CoA + Formate in the cytosol. pyruvate formate lyase (EC 2.3.1.54), encoded by SAG0021_RS113515 or (SAG0021_RS112835 or SAG0021_RS121395).
- L-lactate + Ubiquinone-8 => Pyruvate + Ubiquinol-8 in the cytosol. L-Lactate dehydrogenase (ubiquinone) (EC 1.1.2.3), encoded by WP_000197053.1 or SAG0021_RS119285 or QOR44_RS04470 or SAG0021_RS114990.
- L-lactate + Menaquinone 8 => Menaquinol 8 + Pyruvate in the cytosol. L-Lactate dehydrogenase (menaquinone) (EC 1.1.2.3), encoded by QOR44_RS04470 or SAG0021_RS114990 or WP_000197053.1 or SAG0021_RS119285.
- L-malate + Nicotinamide adenine dinucleotide phosphate => Carbon dioxide + Nicotinamide adenine dinucleotide phosphate - reduced + Pyruvate in the cytosol. Malic Enzyme (NADP) (EC 1.1.1.40), encoded by SAG0021_RS120255.
- proton + Oxaloacetate + hydrogenphosphate <=> Carbon dioxide + Water + Phosphoenolpyruvate in the cytosol. phosphoenolpyruvate carboxylase, reversible (EC 4.1.1.31), encoded by WP_000019272.1 or SAG0021_RS123065.
- glycerone + Phosphoenolpyruvate => Dihydroxyacetone phosphate + Pyruvate in the cytosol. Dihydroxyacetone phosphotransferase (EC 2.7.1.121), encoded by SAG0021_RS113135 or SAG0021_RS113135 or SAG0021_RS113130 or SAG0021_RS113125.
- Acetate + Diphosphate => Acetyl phosphate + hydrogenphosphate in the cytosol. Pyrophosphate:acetate phosphotransferase, encoded by arcC or SAG0021_RS117915 or WP_000237851.1 or SAG0021_RS118835.
- 2 Ferricytochrome c + D-lactate => 2 Ferrocytochrome C + 2 proton + Pyruvate in the cytosol. D-Lactate dehydrogenase irreversible (EC 1.1.2.4, 1.1.2.5), encoded by SAG0021_RS114325.
- Water + (R)-S-lactoylglutathionate(1-) => Reduced glutathione + proton + D-lactate in the cytosol. Hydroxyacylglutathione Hydrolase (EC 3.1.2.6), encoded by SAG0021_RS122710.
- Reduced glutathione + methylglyoxal => (R)-S-lactoylglutathionate(1-) in the cytosol. Lactoylglutathione Lyase (EC 4.4.1.5), encoded by WP_001116200.1 or SAG0021_RS122835.
- D-lactate + Ubiquinone-8 => Pyruvate + Ubiquinol-8 in the cytosol. D-lactate dehydrogenase (EC 1.1.2.4), encoded by SAG0021_RS114325.

Genes: SAG0021_RS121970, SAG0021_RS115155, SAG0021_RS115150, alsS, SAG0021_RS122570, WP_000047534.1, SAG0021_RS122705, SAG0021_RS115575, WP_000106175.1, SAG0021_RS117745, WP_001200715.1, SAG0021_RS121965, SAG0021_RS113135, SAG0021_RS113130, SAG0021_RS113125, SAG0021_RS114325, SAG0021_RS122710, SAG0021_RS122400, WP_001116200.1, SAG0021_RS122835, WP_000197053.1, SAG0021_RS119285, QOR44_RS04470, SAG0021_RS114990, SAG0021_RS120255, SAG0021_RS113515, SAG0021_RS112835, SAG0021_RS121395, WP_000019272.1, SAG0021_RS123065, arcC, SAG0021_RS117915, WP_000237851.1, SAG0021_RS118835, WP_032459732.1, SAG0021_RS119625